Histidine metabolism in Gallus gallus
Subsystem of No description (dengxiao01/model_contorl), a genome-scale metabolic model of Gallus gallus. It holds 3 reactions and 4 genes.
The model file names no subsystems; reactions are grouped by the subsystem or pathway that their identifiers have in BiGG, VMH, KEGG or MetaCyc, so a group may be only a fragment of its pathway.

1. mnxr147535, EC 2.1.1.22
   (S)-S-adenosyl-L-methionine + carnosine <=> S-adenosyl-L-homocysteine + H(+) + anserine  (generic compartment 1)
   Genes: CARNMT1 or HNMTL_CHICK

2. mnxr189826, EC 2.7.6.1
   alpha-D-ribose 5-phosphate + ATP <=> 5-phospho-alpha-D-ribose 1-diphosphate + 3 H(+) + AMP  (generic compartment 1)
   Genes: PRPS2;RCJMB04_30f3

3. mnxr192589, EC 2.1.2.5
   (6S)-5,6,7,8-tetrahydrofolate + N-formimidoyl-L-glutamate <=> 5-formimidoyltetrahydrofolate + L-glutamate  (generic compartment 1)
   Genes: FTCD

Genes: CARNMT1, HNMTL_CHICK, PRPS2;RCJMB04_30f3, FTCD